Starch and sucrose metabolism in Firmicutes bacterium CAG:170 (metagenomic species pangenome msp_0361)
Subsystem of Gut microbiome atlas model msp_0361, a genome-scale metabolic model of Firmicutes bacterium CAG:170 (metagenomic species pangenome msp_0361). It holds 18 reactions.
The model file names no subsystems; reactions are grouped by the subsystem or pathway that their identifiers have in BiGG, VMH, KEGG or MetaCyc, so a group may be only a fragment of its pathway.

- H2O + CELB -> 2 beta-D-Glucose in the cytosol. beta-D-Glucoside glucohydrolase (EC 3.2.1.21), no gene assigned.
- H2O + CELB -> 2 D-Glucose in the cytosol. 1,4-beta-D-Glucan glucohydrolase (EC 3.2.1.74, 3.2.1.21), no gene assigned.
- Maltose + Amylotriose <-> D-Glucose + Maltotetraose in the cytosol. Amylomaltase (maltotriose) (EC 2.4.1.25), no gene assigned.
- Maltose + Maltotetraose <-> D-Glucose + Maltopentaose in the cytosol. Amylomaltase (maltotetraose) (EC 2.4.1.25), no gene assigned.
- Maltose + Maltopentaose <-> D-Glucose + Maltohexaose in the cytosol. Amylomaltase (maltopentaose) (EC 2.4.1.25), no gene assigned.
- D-Glucose + ADPglucose -> ADP + TRHL in the cytosol. ADP-glucose: D-glucose 1-alpha-D-glucosyltransferase (EC 2.4.1.245), no gene assigned.
- H2O + TRHL -> 2 D-Glucose in the cytosol. alpha,alpha-Trehalose glucohydrolase (EC 3.2.1.28), no gene assigned.
- Maltose <-> TRHL in the cytosol. Maltose alpha-D-glucosylmutase (EC 5.4.99.16), no gene assigned.
- H2O + Trehalose 6-phosphate -> D-Glucose + D-glucose-6-phosphate in the cytosol. alpha,alpha-Trehalose-6-phosphate phosphoglucohydrolase (EC 3.2.1.122, 3.2.1.93), no gene assigned.
- H+ + UDPglucuronate <-> CO2 + UDP-xylose in the cytosol. UDP-D-glucuronate carboxy-lyase (EC 4.1.1.35), no gene assigned.
- beta-D-Glucose 1-phosphate <-> beta-D-Glucose 6-phosphate in the cytosol. beta-D-Glucose 1-phosphate 1,6-phosphomutase (EC 5.4.2.6), no gene assigned.
- H2O + Starch -> D-Glucose + Amylose in the cytosol. Dextrin 6-alpha-D-glucanohydrolase (EC 3.2.1.33), no gene assigned.
- Phosphate + H+ + Starch <-> Glucose-1-phosphate + Amylose in the cytosol. 1,4-alpha-D-Glucan:orthophosphate alpha-D-glucosyltransferase (EC 2.4.1.1), no gene assigned.
- ATP + Glucose-1-phosphate <-> PPi + ADPglucose in the cytosol. ATP:alpha-D-glucose-1-phosphate adenyltransferase (EC 2.7.7.27), no gene assigned.
- H2O + Cyclomaltodextrin -> Maltodextrin in the cytosol. Cyclomaltodextrin dextrin-hydrolase (decyclizing) (EC 3.2.1.54), no gene assigned.
- H2O + D-Glucoside -> D-Glucose + ROH in the cytosol. D-Glucoside glucohydrolase (EC 3.2.1.21), no gene assigned.
- Starch -> 4 D-Glucose + Maltose in the cytosol. 1,4-alpha-D-Glucan maltohydrolase (EC 3.2.1.2), no gene assigned.
- H2O + Maltose -> 2 D-Glucose in the cytosol. alpha-D-Glucoside glucohydrolase (EC 3.2.1.20), no gene assigned.